# Pyruvate metabolism - Polynucleobacter sp. HIN6
KEGG pathway polh00620
Organism: Polynucleobacter sp. HIN6 (Prokaryotes > Bacteria > Betaproteobacteria > Polynucleobacter)
Derived from the reference map by orthology, which does not show that the pathway is active here.
Only part of this genome's gene assignments is listed here.
Class: Metabolism > Carbohydrate metabolism

## Reactions
- Phosphoenolpyruvate => Pyruvate. ATP + Pyruvate <=> ADP + Phosphoenolpyruvate (R00200, EC 2.7.1.40). Catalysed by pyruvate kinase: pyk (PHIN6_15150).
- Acetate <=> Acetyl adenylate. ATP + Acetate <=> Diphosphate + Acetyl adenylate (R00316, EC 6.2.1.1). Catalysed by acetyl-CoA synthetase: acs (PHIN6_12390).
- Acetyl adenylate <=> Acetyl-CoA. Acetyl adenylate + CoA <=> AMP + Acetyl-CoA (R00236, EC 6.2.1.1). Catalysed by acetyl-CoA synthetase: acs.
- Acetyl-CoA => Malonyl-CoA. ATP + Acetyl-CoA + HCO3- <=> ADP + Orthophosphate + Malonyl-CoA (R00742, EC 6.4.1.2). Catalysed by acetyl-CoA carboxylase, biotin carboxylase subunit: accC (PHIN6_02010).
- Phosphoenolpyruvate => Pyruvate. Nucleoside triphosphate + Pyruvate <=> NDP + Phosphoenolpyruvate (R02320, EC 2.7.1.40). Catalysed by pyruvate kinase: pyk.
